Transport in Aspergillus fumigatus (part 1 of 2)
Subsystem of Model Exported from COBRA Toolbox (Chao-NNU/Pan-genome-sacle-metabolic-model-of-Aspergillus), a genome-scale metabolic model of Aspergillus fumigatus. It holds 432 reactions and 13 genes.
The model file names no subsystems; reactions are grouped by the subsystem or pathway that their identifiers have in BiGG, VMH, KEGG or MetaCyc, so a group may be only a fragment of its pathway.

reaction | equation | compartment | EC | gene rule | PMID
sn-glycerol 3-phosphate:ubiquinone oxidoreductase (1.1.5.3) | sn-glycerol 3-phosphate(2-) [cytosol] + ubiquinone-6 [mitochondrion] => glycerone phosphate [cytosol] + ubiquinol-6 [mitochondrion] | several | 1.1.5.3 | KAK9654358.1 | -
(S)-dihydroorotate:quinone oxidoreductase (1.3.5.2) | (S)-dihydroorotate [cytosol] + ubiquinone-6 [mitochondrion] => orotate [cytosol] + ubiquinol-6 [mitochondrion] | several | 1.3.5.2 | KAK9647896.1 | -
Orotate export | H+ [cytosol] + orotate [cytosol] <=> H+ [extracellular] + orotate [extracellular] | several | - | - | -
NADH:ubiquinone oxidoreductase (1.6.5.2|1.6.5.9|1.6.5.11 ) | H+ [cytosol] + NADH(2-) [cytosol] + ubiquinone-6 [mitochondrion] => NAD(1-) [cytosol] + ubiquinol-6 [mitochondrion] | several | 1.6.5.2, 1.6.5.9, 1.6.5.11 | KAK9645523.1 | -
artificial | 0.026 cardiolipin 1 g (monounsaturated) [mitochondrion] + 0.0145 phosphatidate 1 g (monounsaturated) [cytosol] + 0.3946 Phosphocholine 1 g (monounsaturated) [cytosol] + 0.3372 phosphatidylethanolamine 1 g (monounsaturated) [cytosol] + 0.0425 phosphoserine 1 g (monounsaturated) [cytosol] + 0.1853 1-phosphatidyl-1D-myo-inositol 1 gram (monounsaturated) [cytosol] => phospholipid 1 g [cytosol] | several | - | - | -
ash 1 g export | ash 1 g [extracellular] => ash 1 g [cytosol] | several | - | - | -
butanoate transport | butyrate [cytosol] <=> butyrate [mitochondrion] | several | - | - | -
L-carnitine/O-acetyl-L-carnitine transport | O-acetyl-L-carnitine [peroxisome] + L-carnitine [mitochondrion] <=> O-acetyl-L-carnitine [mitochondrion] + L-carnitine [peroxisome] | several | - | - | -
L-carnitine/O-acetyl-L-carnitine transport | O-acetyl-L-carnitine [cytosol] + L-carnitine [mitochondrion] <=> O-acetyl-L-carnitine [mitochondrion] + L-carnitine [cytosol] | several | - | - | -
L-carnitine/O-acetyl-L-carnitine transport | O-acetyl-L-carnitine [peroxisome] + L-carnitine [cytosol] <=> O-acetyl-L-carnitine [cytosol] + L-carnitine [peroxisome] | several | - | - | -
L-carnitine/O-propanoylcarnitine transport | L-carnitine [mitochondrion] + O-propanoylcarnitine [cytosol] <=> L-carnitine [cytosol] + O-propanoylcarnitine [mitochondrion] | several | - | - | -
hydrogencarbonate transport | hydrogencarbonate [nucleus] <=> hydrogencarbonate [cytosol] | several | - | - | -
decanoate transport | decanoate [cytosol] <=> decanoate [peroxisome] | several | - | - | -
dodecanoate export_1_1_1_1_1_1_1_1_1_1_1_1_1_1_1_0_0_0_0_0_0_0_0_0_0 | dodecanoate [cytosol] <=> dodecanoate [extracellular] | several | - | - | -
(9Z.12Z.15Z)-alpha-linolenoyl-CoA export | (9Z,12Z,15Z)-alpha-linolenate [cytosol] <=> (9Z,12Z,15Z)-alpha-linolenate [extracellular] | several | - | - | -
hexacosanoyl-CoA transport | hexacosanoyl-CoA [cytosol] <=> hexacosanoyl-CoA [endoplasmic reticulum] | several | - | - | -
stearoyl-CoA(4-) transport | stearoyl-CoA(4-) [cytosol] <=> stearoyl-CoA(4-) [endoplasmic reticulum] | several | - | - | -
malonyl-CoA transport | malonyl-CoA(5-) [cytosol] <=> malonyl-CoA(5-) [endoplasmic reticulum] | several | - | - | -
dethiobiotin(1-) transport | dethiobiotin(1-) [cytosol] <=> dethiobiotin(1-) [mitochondrion] | several | - | - | -
5'-deoxyadenosine transport | 5'-deoxyadenosine [cytosol] <=> 5'-deoxyadenosine [mitochondrion] | several | - | - | -
S-adenosyl-4-methylthio-2-oxobutanoate export | S-adenosyl-4-methylthio-2-oxobutanoate [cytosol] <=> S-adenosyl-4-methylthio-2-oxobutanoate [extracellular] | several | - | - | -
9xi-episterol transport | 9xi-episterol [lipid particle] <=> 9xi-episterol [cytosol] | several | - | - | -
9xi-episteroll transport | 9xi-episterol [cytosol] <=> 9xi-episterol [endoplasmic reticulum] | several | - | - | -
9xi-episterol export_1_1_1_1_0_1_1_1_1_0_1_1_1_1_0_1_1_1_1_0_1_1_1_1_0 | 9xi-episterol [extracellular] <=> 9xi-episterol [cytosol] | several | - | - | -
ergosterol transport | ergosterol [lipid particle] <=> ergosterol [cytosol] | several | - | - | -
ergosterol transport | ergosterol [cytosol] <=> ergosterol [endoplasmic reticulum] | several | - | - | -
Ergosterol export | ergosterol [extracellular] <=> ergosterol [cytosol] | several | - | - | -
Lanosterol transport | lanosterol [lipid particle] <=> lanosterol [cytosol] | several | - | - | -
Lanosterol export | lanosterol [extracellular] <=> lanosterol [cytosol] | several | - | - | -
lanosterol transport_0_0_0_0_0_1_1_1_1_1_0_0_0_0_0_1_1_1_1_1_0_0_0_0_0 | lanosterol [cytosol] <=> lanosterol [endoplasmic reticulum] | several | - | - | -
fecosterol transport | fecosterol [lipid particle] <=> fecosterol [cytosol] | several | - | - | -
fecosterol transport | fecosterol [cytosol] <=> fecosterol [endoplasmic reticulum] | several | - | - | -
fecosterol export | fecosterol [extracellular] <=> fecosterol [cytosol] | several | - | - | -
zymosterol ester transport | zymosterol ester [lipid particle] <=> zymosterol ester [cytosol] | several | - | - | -
zymosterol ester transport | zymosterol ester [cytosol] <=> zymosterol ester [endoplasmic reticulum] | several | - | - | -
zymosterol ester export_1_1_1_1_0_1_1_1_1_0_1_1_1_1_0_1_1_1_1_0_1_1_1_1_0 | zymosterol ester [extracellular] <=> zymosterol ester [cytosol] | several | - | - | -
ergosterol ester transport | ergosteryl ester [lipid particle] <=> ergosterol ester [cytosol] | several | - | - | -
ergosterol ester transport | ergosterol ester [cytosol] <=> ergosteryl ester [endoplasmic reticulum] | several | - | - | -
episterol ester transport | episterol ester [lipid particle] <=> episterol ester [cytosol] | several | - | - | -
episterol ester transport | episterol ester [cytosol] <=> episterol ester [endoplasmic reticulum] | several | - | - | -
fecosterol ester transport | fecosterol ester [lipid particle] <=> fecosterol ester [cytosol] | several | - | - | -
fecosterol ester transport | fecosterol ester [cytosol] <=> fecosterol ester [endoplasmic reticulum] | several | - | - | -
fecosterol ester export_1_1_1_1_0_1_1_1_1_0_1_1_1_1_0_1_1_1_1_0_1_1_1_1_0 | fecosterol ester [extracellular] <=> fecosterol ester [cytosol] | several | - | - | -
lanosterol ester transport | lanosteryl ester [lipid particle] <=> lanosterol ester [cytosol] | several | - | - | -
lanosterol ester transport | lanosterol ester [cytosol] <=> lanosteryl ester [endoplasmic reticulum] | several | - | - | -
lanosterol ester export_1_1_1_1_0_1_1_1_1_0_1_1_1_1_0_1_1_1_1_0_1_1_1_1_0 | lanosterol ester [extracellular] <=> lanosterol ester [cytosol] | several | - | - | -
siroheme export | siroheme(8-) [cytosol] <=> siroheme(8-) [extracellular] | several | - | - | -
ferricytochrome c transport | ferricytochrome c [cytosol] <=> ferricytochrome c [mitochondrion] | several | - | - | -
L-lactate dehydrogenase (cytochrome) (1.1.2.3) | 2 ferricytochrome c [mitochondrion] + (S)-lactate [cytosol] => 2 ferrocytochrome c [mitochondrion] + 2 H+ [cytosol] + pyruvate [cytosol] | several | 1.1.2.3 | KAK9643236.1 or KAK9648093.1 or KAK9648401.1 | -
ferrocytochrome c transport | ferrocytochrome c [cytosol] <=> ferrocytochrome c [mitochondrion] | several | - | - | -
Pyruvate transport | H+ [cytosol] + pyruvate [cytosol] <=> H+ [mitochondrion] + pyruvate [mitochondrion] | several | - | - | -
Pyruvate transport | H+ [cytosol] + pyruvate [cytosol] <=> H+ [peroxisome] + pyruvate [peroxisome] | several | - | - | -
Pyruvate export | H+ [cytosol] + pyruvate [cytosol] <=> H+ [extracellular] + pyruvate [extracellular] | several | - | - | -
D-lactate dehydrogenase (cytochrome) (1.1.2.4) | 2 ferricytochrome c [mitochondrion] + (R)-lactate [cytosol] => 2 ferrocytochrome c [mitochondrion] + 2 H+ [cytosol] + pyruvate [cytosol] | several | 1.1.2.4 | KAK9642937.1 | -
octanoate transport | octanoate [cytosol] <=> octanoate [peroxisome] | several | - | - | -
dihydrofolate(2-) transport | dihydrofolate(2-) [cytosol] <=> dihydrofolate(2-) [mitochondrion] | several | - | - | -
pseudouridine export | pseudouridine [cytosol] <=> pseudouridine [extracellular] | several | - | - | -
guaiacol export | guaiacol [cytosol] <=> guaiacol [extracellular] | several | - | - | -
putrescine export | putrescine [cytosol] <=> putrescine [extracellular] | several | - | - | -
fatty acid transport | fatty acid [lipid particle] <=> fatty acid [cytosol] | several | - | - | -
acyl-CoA transport | acyl-CoA [cytosol] <=> acyl-CoA [endoplasmic reticulum] | several | - | - | -
ceramide C (C26) export | ceramide D (C26) [cytosol] <=> ceramide D (C26) [extracellular] | several | - | - | -
10-formyltetrahydrofolate(2-) transport | 10-formyltetrahydrofolate(2-) [mitochondrion] <=> 10-formyltetrahydrofolate(2-) [cytosol] | several | - | - | -
meso-butane-2.3-diol export | meso-butane-2,3-diol [cytosol] <=> meso-butane-2,3-diol [extracellular] | several | - | - | -
2-dehydropantoate transport | 2-dehydropantoate [cytosol] <=> 2-dehydropantoate [mitochondrion] | several | - | - | -
2-Oxobutanoate export | 2-oxobutanoate [cytosol] <=> 2-oxobutanoate [extracellular] | several | - | - | -
2-Oxobutanoate transport | 2-oxobutanoate [cytosol] <=> 2-oxobutanoate [mitochondrion] | several | - | - | -
2-oxoadipate(2-) transport | 2-oxoadipate(2-) [mitochondrion] => 2-oxoadipate(2-) [cytosol] | several | - | - | -
2-oxoglutarate(2-)/2-oxoadipate(2-) transport | 2-oxoadipate(2-) [mitochondrion] + 2-oxoglutarate [cytosol] <=> 2-oxoadipate(2-) [cytosol] + 2-oxoglutarate [mitochondrion] | several | - | - | -
2-oxoglutarate(2-)/(S)-malate(2-) transport | 2-oxoglutarate [cytosol] + (S)-malate [mitochondrion] <=> 2-oxoglutarate [mitochondrion] + (S)-malate [cytosol] | several | - | - | -
(S)-malate(2-)/citrate(3-) transport | citrate(3-) [cytosol] + (S)-malate [mitochondrion] <=> citrate(3-) [mitochondrion] + (S)-malate [cytosol] | several | - | - | -
2-oxoglutarate(2-) transport | 2-oxoglutarate [cytosol] + citrate(3-) [mitochondrion] => 2-oxoglutarate [mitochondrion] + citrate(3-) [cytosol] | several | - | - | -
citrate/isocitric acid transport | citrate(3-) [cytosol] + isocitric acid [mitochondrion] <=> citrate(3-) [mitochondrion] + isocitric acid [cytosol] | several | - | - | -
isocitric acid transport | isocitric acid [cytosol] <=> isocitric acid [peroxisome] | several | - | - | -
isocitric acid export | H+ [extracellular] + isocitric acid [extracellular] <=> H+ [cytosol] + isocitric acid [cytosol] | several | - | - | -
citrate(3-) export | citrate(3-) [extracellular] + H+ [extracellular] <=> citrate(3-) [cytosol] + H+ [cytosol] | several | - | - | -
(S)-malate(2-) transport | (S)-malate [cytosol] + succinate(2-) [mitochondrion] <=> (S)-malate [mitochondrion] + succinate(2-) [cytosol] | several | - | - | -
succinate(2-) transport_1_1_1_1_1_1_1_1_1_1_1_1_1_1_0_1_1_1_1_0_1_1_1_1_0 | hydrogenphosphate [mitochondrion] + succinate(2-) [cytosol] => hydrogenphosphate [cytosol] + succinate(2-) [mitochondrion] | several | - | - | -
succinate(2-) transport (1.3.99.1) | fumarate(2-) [mitochondrion] + succinate(2-) [cytosol] <=> fumarate(2-) [cytosol] + succinate(2-) [mitochondrion] | several | - | - | -
fumarate(2-) export | fumarate(2-) [extracellular] + 2 H+ [extracellular] <=> fumarate(2-) [cytosol] + 2 H+ [cytosol] | several | - | - | -
succinate(2-) export | 2 H+ [extracellular] + succinate(2-) [extracellular] <=> 2 H+ [cytosol] + succinate(2-) [cytosol] | several | - | - | -
(S)-malate(2-) transport | (S)-malate [cytosol] + hydrogenphosphate [mitochondrion] => (S)-malate [mitochondrion] + hydrogenphosphate [cytosol] | several | - | - | -
(S)-malate export | (S)-malate [cytosol] => (S)-malate [extracellular] | several | - | - | -
3-Methyl-2-oxobutanoate transport | 3-methyl-2-oxobutanoate [mitochondrion] => 3-methyl-2-oxobutanoate [cytosol] | several | - | - | -
(4-hydroxyphenyl)acetaldehyde export | (4-hydroxyphenyl)acetaldehyde [cytosol] <=> (4-hydroxyphenyl)acetaldehyde [extracellular] | several | - | - | -
4-Methyl-2-oxopentanoate transport | 4-methyl-2-oxopentanoate [cytosol] <=> 4-methyl-2-oxopentanoate [mitochondrion] | several | - | - | -
5S.8R-DiHODE export | 5S,8R-DiHODE [cytosol] <=> 5S,8R-DiHODE [extracellular] | several | - | - | -
5-amino-4-oxopentanoate transport | 5-amino-4-oxopentanoate [cytosol] <=> 5-amino-4-oxopentanoate [mitochondrion] | several | - | - | -
Acetaldehyde export | acetaldehyde [cytosol] <=> acetaldehyde [extracellular] | several | - | - | -
N-Acetyl-D-glucosamine export | N-acetyl-D-glucosamine [extracellular] <=> N-acetyl-D-glucosamine [cytosol] | several | - | - | -
S-adenosyl-L-homocysteine zwitterion transport | S-adenosyl-L-homocysteine zwitterion [cytosol] <=> S-adenosyl-L-homocysteine zwitterion [mitochondrion] | several | - | - | -
(R.R)-butane-2.3-diol export | (R,R)-butane-2,3-diol [cytosol] <=> (R,R)-butane-2,3-diol [extracellular] | several | - | - | -
butyrate export | butyrate [cytosol] + H+ [cytosol] <=> butyrate [extracellular] + H+ [extracellular] | several | - | - | -
carbon dioxide export | carbon dioxide [extracellular] <=> carbon dioxide [cytosol] | several | - | - | -
carbon dioxide transport | carbon dioxide [cytosol] <=> carbon dioxide [mitochondrion] | several | - | - | -
carbon dioxide transport | carbon dioxide [nucleus] <=> carbon dioxide [cytosol] | several | - | - | -
carbon dioxide transport | carbon dioxide [cytosol] <=> carbon dioxide [endoplasmic reticulum] | several | - | - | -
carbon dioxide transport | carbon dioxide [cytosol] <=> carbon dioxide [peroxisome] | several | - | - | -
coenzyme A(4-) transport | coenzyme A(4-) [cytosol] <=> coenzyme A(4-) [endoplasmic reticulum] | several | - | - | -
coenzyme A(4-) transport | coenzyme A(4-) [cytosol] <=> coenzyme A(4-) [peroxisome] | several | - | - | -
CMP(2-) transport | CMP(2-) [mitochondrion] + CTP(4-) [cytosol] + 2 H+ [cytosol] => CMP(2-) [cytosol] + CTP(4-) [mitochondrion] + 2 H+ [mitochondrion] | several | - | - | -
CMP(2-) export | CMP(2-) [extracellular] + H+ [extracellular] <=> CMP(2-) [cytosol] + H+ [cytosol] | several | - | - | -
ent-Kaurene export | ent-kaurene [cytosol] <=> ent-kaurene [extracellular] | several | - | - | -
ethylene glycol export | ethylene glycol [extracellular] <=> ethylene glycol [cytosol] | several | - | - | -
Ethanol export | ethanol [cytosol] <=> ethanol [extracellular] | several | - | - | -
iron(2+) export | iron(2+) [extracellular] + 2 H+ [extracellular] <=> iron(2+) [cytosol] + 2 H+ [cytosol] | several | - | - | -
iron(2+) transport | iron(2+) [cytosol] <=> iron(2+) [mitochondrion] | several | - | - | -
Formate transport | formate [mitochondrion] <=> formate [cytosol] | several | - | - | -
Formate transport | formate [cytosol] <=> formate [endoplasmic reticulum] | several | - | - | -
Formate export | formate [extracellular] <=> formate [cytosol] | several | - | - | -
2-trans.6-trans-farnesyl diphosphate(3-) transport | 2-trans,6-trans-farnesyl diphosphate(3-) [cytosol] <=> 2-trans,6-trans-farnesyl diphosphate(3-) [mitochondrion] | several | - | - | -
2-trans.6-trans-farnesyl diphosphate(3-) transport | 2-trans,6-trans-farnesyl diphosphate(3-) [cytosol] <=> 2-trans,6-trans-farnesyl diphosphate(3-) [endoplasmic reticulum] | several | - | - | -
D-Fructose export | D-fructose [extracellular] <=> D-fructose [cytosol] | several | - | - | -
D-Fructose export | D-fructose [extracellular] + H+ [extracellular] <=> D-fructose [cytosol] + H+ [cytosol] | several | - | - | -
Glycolaldehyde export | glycolaldehyde [extracellular] <=> glycolaldehyde [cytosol] | several | - | - | -
D-glucose export | alpha-D-glucose [extracellular] <=> alpha-D-glucose [cytosol] | several | - | - | -
D-glucopyranuronate export | D-glucopyranuronate [extracellular] <=> D-glucopyranuronate [cytosol] | several | - | - | -
Glyoxylate transport | glyoxylate [cytosol] <=> glyoxylate [mitochondrion] | several | - | - | -
Glyoxylate transport | glyoxylate [cytosol] <=> glyoxylate [peroxisome] | several | - | - | -
sn-glycerol 3-phosphate(2-) transport | sn-glycerol 3-phosphate(2-) [cytosol] => sn-glycerol 3-phosphate(2-) [mitochondrion] | several | - | - | -
Reduced glutathione export | reduced glutathione [extracellular] <=> reduced glutathione [cytosol] | several | - | - | -
glutathione transport | oxidized glutathione [cytosol] + 2 reduced glutathione [mitochondrion] <=> oxidized glutathione [mitochondrion] + 2 reduced glutathione [cytosol] | several | - | - | -
water export | water [extracellular] <=> water [cytosol] | several | - | - | -
water transport | water [lipid particle] <=> water [cytosol] | several | - | - | -
water transport | water [cytosol] <=> water [mitochondrion] | several | - | - | -
water transport | water [nucleus] <=> water [cytosol] | several | - | - | -
water transport | water [cytosol] <=> water [endoplasmic reticulum] | several | - | - | -
water transport | water [peroxisome] <=> water [cytosol] | several | - | - | -
Hydrogen sulfide transport | hydrogen sulfide [cytosol] <=> hydrogen sulfide [mitochondrion] | several | - | - | -
(2R)-homocitrate(3-) transport | (2R)-homocitrate(3-) [cytosol] => (2R)-homocitrate(3-) [mitochondrion] | several | - | - | -
hexanoate export | H+ [cytosol] + hexanoate [cytosol] <=> H+ [extracellular] + hexanoate [extracellular] | several | - | - | -
L-isoleucine zwitterion transport | L-isoleucine zwitterion [mitochondrion] <=> L-isoleucine zwitterion [cytosol] | several | - | - | -
L-isoleucine zwitterion export_1_1_1_1_0_1_1_1_1_0_1_1_1_1_0_1_1_1_1_0_1_1_1_1_0 | H+ [extracellular] + L-isoleucine zwitterion [extracellular] <=> H+ [cytosol] + L-isoleucine zwitterion [cytosol] | several | - | - | -
3-(indol-3-yl)pyruvate export | 3-(indol-3-yl)pyruvate [extracellular] <=> 3-(indol-3-yl)pyruvate [cytosol] | several | - | - | -
Inosine export | H+ [extracellular] + inosine [extracellular] <=> H+ [cytosol] + inosine [cytosol] | several | - | - | -
isopentenyl diphosphate(3-) transport | isopentenyl diphosphate [cytosol] <=> isopentenyl diphosphate [mitochondrion] | several | - | - | -
D-Mannose export | D-mannose [extracellular] <=> D-mannose [cytosol] | several | - | - | -
D-Mannose export | H+ [extracellular] + D-mannose [extracellular] <=> H+ [cytosol] + D-mannose [cytosol] | several | - | - | -
Methanol export | methanol [extracellular] <=> methanol [cytosol] | several | - | - | -
Ammonium export | ammonium [extracellular] <=> ammonium [cytosol] | several | - | - | -
Ammonium transport | ammonium [cytosol] <=> ammonium [mitochondrion] | several | - | - | -
dioxygen export | dioxygen [extracellular] <=> dioxygen [cytosol] | several | - | - | -
dioxygen transport | dioxygen [cytosol] <=> dioxygen [mitochondrion] | several | - | - | -
dioxygen transport | dioxygen [cytosol] <=> dioxygen [endoplasmic reticulum] | several | - | - | -
methylsterol monooxygenase (1.14.18.9) | 4alpha-hydroxymethyl-5alpha-cholesta-8,24-dien-3beta-ol [endoplasmic reticulum] + 2 ferrocytochrome b5 [cytosol] + 2 H+ [endoplasmic reticulum] + dioxygen [endoplasmic reticulum] => 4alpha-formyl-5alpha-cholesta-8,24-dien-3beta-ol [endoplasmic reticulum] + 2 ferricytochrome b5 [cytosol] + 2 water [endoplasmic reticulum] | several | 1.14.18.9 | KAK9646088.1 or KAK9648282.1 | -
methylsterol monooxygenase (1.14.18.9) | 4alpha-formyl-5alpha-cholesta-8,24-dien-3beta-ol [endoplasmic reticulum] + 2 ferrocytochrome b5 [cytosol] + H+ [endoplasmic reticulum] + dioxygen [endoplasmic reticulum] => 2 ferricytochrome b5 [cytosol] + water [endoplasmic reticulum] + 4alpha-carboxy-5alpha-cholesta-8,24-dien-3beta-ol [endoplasmic reticulum] | several | 1.14.18.9 | KAK9646088.1 or KAK9648282.1 | -
methylsterol monooxygenase (1.14.18.9) | 4alpha-methylzymosterol [endoplasmic reticulum] + 2 ferrocytochrome b5 [cytosol] + 2 H+ [endoplasmic reticulum] + dioxygen [endoplasmic reticulum] => 4alpha-hydroxymethyl-5alpha-cholesta-8,24-dien-3beta-ol [endoplasmic reticulum] + 2 ferricytochrome b5 [cytosol] + water [endoplasmic reticulum] | several | 1.14.18.9 | KAK9646088.1 or KAK9648282.1 | -
methylsterol monooxygenase (1.14.18.9) | 14-demethyllanosterol [endoplasmic reticulum] + 2 ferrocytochrome b5 [cytosol] + 2 H+ [endoplasmic reticulum] + dioxygen [endoplasmic reticulum] => 4alpha-hydroxymethyl-4beta-methyl-5alpha-cholesta-8,24-dien-3beta-ol [endoplasmic reticulum] + 2 ferricytochrome b5 [cytosol] + water [endoplasmic reticulum] | several | 1.14.18.9 | KAK9646088.1 or KAK9648282.1 | -
methylsterol monooxygenase (1.14.18.9) | 4alpha-hydroxymethyl-4beta-methyl-5alpha-cholesta-8,24-dien-3beta-ol [endoplasmic reticulum] + 2 ferrocytochrome b5 [cytosol] + 2 H+ [endoplasmic reticulum] + dioxygen [endoplasmic reticulum] => 4alpha-formyl-4beta-methyl-5alpha-cholesta-8,24-dien-3beta-ol [endoplasmic reticulum] + 2 ferricytochrome b5 [cytosol] + 2 water [endoplasmic reticulum] | several | 1.14.18.9 | KAK9646088.1 or KAK9648282.1 | -
methylsterol monooxygenase (1.14.18.9) | 4alpha-formyl-4beta-methyl-5alpha-cholesta-8,24-dien-3beta-ol [endoplasmic reticulum] + 2 ferrocytochrome b5 [cytosol] + H+ [endoplasmic reticulum] + dioxygen [endoplasmic reticulum] => 4beta-methylzymosterol-4alpha-carboxylate [endoplasmic reticulum] + 2 ferricytochrome b5 [cytosol] + water [endoplasmic reticulum] | several | 1.14.18.9 | KAK9646088.1 or KAK9648282.1 | -
dioxygen transport | dioxygen [cytosol] <=> dioxygen [peroxisome] | several | - | - | -
oxaloacetate(2-) transport | H+ [cytosol] + oxaloacetate(2-) [cytosol] <=> H+ [mitochondrion] + oxaloacetate(2-) [mitochondrion] | several | - | - | -
L-ornithinium(1+) transport | H+ [cytosol] + L-ornithinium(1+) [mitochondrion] <=> H+ [mitochondrion] + L-ornithinium(1+) [cytosol] | several | - | - | -
L-ornithinium(1+) export | H+ [extracellular] + L-ornithinium(1+) [extracellular] <=> H+ [cytosol] + L-ornithinium(1+) [cytosol] | several | - | - | -
Phenylacetaldehyde export | phenylacetaldehyde [cytosol] <=> phenylacetaldehyde [extracellular] | several | - | - | -
D-pantetheine 4'-phosphate(2-) transport | D-pantetheine 4'-phosphate(2-) [cytosol] <=> D-pantetheine 4'-phosphate(2-) [mitochondrion] | several | - | - | -
phosphatidate(2-) transport | phosphatidate [cytosol] <=> phosphatidate [mitochondrion] | several | - | - | -
phosphatidylethanolamine zwitterion transport | phosphatidylethanolamine zwitterion [cytosol] <=> phosphatidylethanolamine zwitterion [mitochondrion] | several | - | - | -
hydrogenphosphate export | H+ [extracellular] + hydrogenphosphate [extracellular] <=> H+ [cytosol] + hydrogenphosphate [cytosol] | several | - | - | -
hydrogenphosphate transport | H+ [cytosol] + hydrogenphosphate [cytosol] <=> H+ [mitochondrion] + hydrogenphosphate [mitochondrion] | several | - | - | -
hydrogenphosphate transport | H+ [cytosol] + hydrogenphosphate [cytosol] <=> H+ [endoplasmic reticulum] + hydrogenphosphate [endoplasmic reticulum] | several | - | - | -
propionate export | H+ [extracellular] + propionate [cytosol] <=> H+ [cytosol] + propionate [extracellular] | several | - | - | -
propionate export | propionate [cytosol] <=> propionate [extracellular] | several | - | - | -
propionate transport | H+ [cytosol] + propionate [cytosol] <=> H+ [mitochondrion] + propionate [mitochondrion] | several | - | - | -
propionate transport | propionate [cytosol] <=> propionate [mitochondrion] | several | - | - | -
protoporphyrinogen(2-) transport | protoporphyrinogen(2-) [cytosol] <=> protoporphyrinogen(2-) [mitochondrion] | several | - | - | -
3-sn-phosphatidyl-L-serine(1-) transport | H+ [cytosol] + 3-sn-phosphatidyl-L-serine(1-) [cytosol] <=> H+ [mitochondrion] + 3-sn-phosphatidyl-L-serine(1-) [mitochondrion] | several | - | - | -
(-)-quinate export | (-)-quinate [extracellular] <=> (-)-quinate [cytosol] | several | - | - | -
D-ribitol export | D-ribitol [extracellular] <=> D-ribitol [cytosol] | several | - | - | -
D-ribitol export | H+ [extracellular] + D-ribitol [extracellular] <=> H+ [cytosol] + D-ribitol [cytosol] | several | - | - | -
NADP(3-) transport | NADP(3-) [cytosol] <=> NADP(3-) [endoplasmic reticulum] | several | - | - | -
NADPH(4-) transport | NADPH(4-) [cytosol] <=> NADPH(4-) [endoplasmic reticulum] | several | - | - | -
riboflavin(1-) export | H+ [extracellular] + riboflavin(1-) [extracellular] <=> H+ [cytosol] + riboflavin(1-) [cytosol] | several | - | - | -
D-sorbitol export | D-sorbitol [extracellular] <=> D-sorbitol [cytosol] | several | - | - | -
D-sorbitol export | H+ [extracellular] + D-sorbitol [extracellular] <=> H+ [cytosol] + D-sorbitol [cytosol] | several | - | - | -
Sulfate export | sulfate [extracellular] <=> sulfate [cytosol] | several | - | - | -
L-sorbopyranose export | L-sorbopyranose [extracellular] <=> L-sorbopyranose [cytosol] | several | - | - | -
L-sorbopyranose export | H+ [extracellular] + L-sorbopyranose [extracellular] <=> H+ [cytosol] + L-sorbopyranose [cytosol] | several | - | - | -
hydrogen export | H+ [cytosol] <=> H+ [extracellular] | several | - | - | -
hydrogen transport | H+ [nucleus] <=> H+ [cytosol] | several | - | - | -
hydrogen transport | H+ [cytosol] <=> H+ [endoplasmic reticulum] | several | - | - | -
hydrogen transport | H+ [cytosol] <=> H+ [peroxisome] | several | - | - | -
(6S)-5.6.7.8-tetrahydrofolate(2-) transport | (6S)-5,6,7,8-tetrahydrofolate [cytosol] <=> (6S)-5,6,7,8-tetrahydrofolate [mitochondrion] | several | - | - | -
alpha.alpha-trehalose export | H+ [extracellular] + alpha,alpha-trehalose [extracellular] <=> H+ [cytosol] + alpha,alpha-trehalose [cytosol] | several | - | - | -
alpha.alpha-trehalose export | alpha,alpha-trehalose [extracellular] <=> alpha,alpha-trehalose [cytosol] | several | - | - | -
UTP(4-) transport | 2 H+ [cytosol] + UMP(2-) [mitochondrion] + UTP(4-) [cytosol] <=> 2 H+ [mitochondrion] + UMP(2-) [cytosol] + UTP(4-) [mitochondrion] | several | - | - | -
UMP(2-) export | H+ [extracellular] + UMP(2-) [extracellular] <=> H+ [cytosol] + UMP(2-) [cytosol] | several | - | - | -
Xanthosine export | H+ [extracellular] + xanthosine [extracellular] <=> H+ [cytosol] + xanthosine [cytosol] | several | - | - | -
zymosterol transport | zymosterol [lipid particle] <=> zymosterol [cytosol] | several | - | - | -
zymosterol transport | zymosterol [endoplasmic reticulum] <=> zymosterol [cytosol] | several | - | - | -
zymosterol export | zymosterol [extracellular] <=> zymosterol [cytosol] | several | - | - | -
2-Deoxy-D-ribose 5-phosphate export | 2-deoxy-D-ribose 5-phosphate [cytosol] => 2-deoxy-D-ribose 5-phosphate [extracellular] | several | - | - | -
2-dehydro-D-gluconate export | 2-dehydro-D-gluconate [cytosol] => 2-dehydro-D-gluconate [extracellular] | several | - | - | -
diphosphate(3-) transport | diphosphate(3-) [peroxisome] <=> diphosphate(3-) [cytosol] | several | - | - | -
diphosphate(3-) export | diphosphate(3-) [cytosol] => diphosphate(3-) [extracellular] | several | - | - | -
hexadecanal export | hexadecanal [cytosol] => hexadecanal [extracellular] | several | - | - | -
14-demethyllanosterol transport | 14-demethyllanosterol [endoplasmic reticulum] <=> 14-demethyllanosterol [cytosol] | several | - | - | -
14-demethyllanosterol export_1_1_1_1_0_1_1_1_1_0_1_1_1_1_0_1_1_1_1_0_1_1_1_1_0 | 14-demethyllanosterol [cytosol] => 14-demethyllanosterol [extracellular] | several | - | - | -
N-acetyl-L-glutamate(2-) transport | N-acetyl-L-glutamate(2-) [mitochondrion] => N-acetyl-L-glutamate(2-) [cytosol] | several | - | - | -
N-acetyl-L-glutamate(2-) export | N-acetyl-L-glutamate(2-) [cytosol] => N-acetyl-L-glutamate(2-) [extracellular] | several | - | - | -
cholesterol ester transport | cholesterol ester [lipid particle] <=> cholesterol ester [cytosol] | several | - | - | -
Cholesterol ester export | cholesterol ester [cytosol] <=> cholesterol ester [extracellular] | several | - | - | -
cholesterol transport | cholesterol [lipid particle] <=> cholesterol [cytosol] | several | - | - | -
Cholesterol export_1_1_1_1_0_1_1_1_1_0_1_1_1_1_0_1_1_1_1_0_1_1_1_1_0 | cholesterol [cytosol] <=> cholesterol [extracellular] | several | - | - | -
Cholesterol transport | cholesterol [cytosol] <=> cholesterol [endoplasmic reticulum] | several | - | - | -
deoxyhypusine synthase, cytosolic/mitochondrial | water [cytosol] + ubiquinone-6 [mitochondrion] + spermidine(3+) [cytosol] => trimethylenediaminium(2+) [cytosol] + 4-ammoniobutanal [cytosol] + ubiquinol-6 [mitochondrion] | several | 2.5.1.46 | KAK9659545.1 | -
4-ammoniobutanal export | 4-ammoniobutanal [cytosol] <=> 4-ammoniobutanal [extracellular] | several | - | - | -
4-ammoniobutanal transport | 4-ammoniobutanal [cytosol] <=> 4-ammoniobutanal [mitochondrion] | several | - | - | -
hexanoate transport | hexanoate [cytosol] <=> hexanoate [peroxisome] | several | - | - | -
(3Z)-octenoate transport | (3Z)-octenoate [cytosol] <=> (3Z)-octenoate [mitochondrion] | several | - | - | -
(3Z)-octenoate transport | (3Z)-octenoate [cytosol] <=> (3Z)-octenoate [peroxisome] | several | - | - | -
(9Z)-hexadecenoate export | (9Z)-hexadecenoate [cytosol] <=> (9Z)-hexadecenoate [extracellular] | several | - | - | -
(9Z)-octadecenoate export | (9Z)-oleate [cytosol] <=> (9Z)-oleate [extracellular] | several | - | - | -
behenate export | behenate [cytosol] <=> behenate [extracellular] | several | - | - | -
arachidate export | arachidate [cytosol] <=> arachidate [extracellular] | several | - | - | -
decanoate export | decanoate [cytosol] <=> decanoate [extracellular] | several | - | - | -
hexadecanoate export | palmitate [cytosol] <=> palmitate [extracellular] | several | - | - | -
myristoleate export | (9Z)-myristoleate [cytosol] <=> (9Z)-myristoleate [extracellular] | several | - | - | -
octadecanoate export | stearate [cytosol] <=> stearate [extracellular] | several | - | - | -
linoleate export | (9Z,12Z)-linoleate [cytosol] <=> (9Z,12Z)-linoleate [extracellular] | several | - | - | -
tetradecanoate export | tetradecanoate [cytosol] <=> tetradecanoate [extracellular] | several | - | - | -
heptadecanoate export | heptadecanoate [cytosol] <=> heptadecanoate [extracellular] | several | - | - | -